Path2Models BMID000000141753: Folate biosynthesis
Organism: Rickettsia rickettsii str. Hlp#2
17 reactions and 6 genes.
The model assigns no subsystems; reactions are grouped by the KEGG pathway of their KEGG reaction, so a group may be only a fragment of its pathway. Arrows are two-way because the pipeline did not curate directions.

reaction | equation | compartment | EC | gene rule | PMID
MNXR14999_i: dihydrofolate:NAD+ oxidoreductase | H(+) + NADH(2-) + folate <=> dihydrofolate(2-) + NAD(+) | intracellular | 1.5.1.3 | RPK_00210 | -
MNXR14705_i: 5,6,7,8-tetrahydrofolate:NAD+ oxidoreductase | H(+) + NADH(2-) + dihydrofolate(2-) <=> (6S)-5,6,7,8-tetrahydrofolate + NAD(+) | intracellular | 1.5.1.3 | RPK_00210 | -
MNXR14706_i: 5,6,7,8-tetrahydrofolate:NAD+ oxidoreductase | 2 H(+) + 2 NADH(2-) + folate <=> (6S)-5,6,7,8-tetrahydrofolate + 2 NAD(+) | intracellular | 1.5.1.3 | RPK_00210 | -
MNXR1561_i: 5,6,7,8-tetrahydrofolate:NADP+ oxidoreductase | H(+) + dihydrofolate(2-) + NADPH <=> NADP(+) + (6S)-5,6,7,8-tetrahydrofolate | intracellular | 1.5.1.3 | RPK_00210 | -
MNXR2269_i: dihydrofolate:NADP+ oxidoreductase | H(+) + NADPH + folate <=> dihydrofolate(2-) + NADP(+) | intracellular | 1.5.1.3 | RPK_00210 | -
MNXR32670_i: 7,8-dihydropteroate:L-glutamate ligase (ADP-forming) | H(+) + dihydrofolate(2-) + ADP + phosphate <=> ATP + L-glutamate + 7,8-dihydropteroate | intracellular | 6.3.2.12, 6.3.2.17 | RPK_02670 | -
MNXR36005_i: Tetrahydrofolyl-[Glu](n):L-glutamate gamma-ligase (ADP-forming) | Tetrahydrofolyl-[Glu](n) + ATP + L-glutamate <=> Tetrahydrofolyl-[Glu](n) + ADP + phosphate | intracellular | 6.3.2.17 | RPK_02670 | -
MNXR55940_i: Tetrahydrofolate:L-glutamate gamma-ligase (ADP-forming) | ATP + (6S)-5,6,7,8-tetrahydrofolate + L-glutamate <=> a tetrahydrofolate-glutamate + ADP + phosphate | intracellular | 6.3.2.17 | RPK_02670 | -
MNXR14707_i: 5,6,7,8-tetrahydrofolate:NADP+ oxidoreductase | 2 H(+) + 2 NADPH + folate <=> 2 NADP(+) + (6S)-5,6,7,8-tetrahydrofolate | intracellular | 1.5.1.3 | RPK_00210 | -
MNXR8748_i: 7-aminomethyl-7-carbaguanine:NADP+ oxidoreductase | 3 H(+) + 7-cyano-7-deazaguanine + 2 NADPH <=> 7-ammoniomethyl-7-deazaguanine + 2 NADP(+) | intracellular | 1.7.1.13 | RPK_00575 | -
MNXR59148_i: GTP 8,9-hydrolase | H(+) + H2O + GTP <=> Formamidopyrimidine nucleoside triphosphate | intracellular | 3.5.4.16 | RPK_03505 | -
MNXR59764_i: formamidopyrimidine nucleoside triphosphate amidohydrolase | H2O + Formamidopyrimidine nucleoside triphosphate <=> 2 H(+) + formate + triaminopyrimidine triphosphate | intracellular | 3.5.4.16 | RPK_03505 | -
MNXR59765_i: 2,5-Diaminopyrimidine nucleoside triphosphate mutase | H(+) + triaminopyrimidine triphosphate <=> 2,5-Diamino-6-(5'-triphosphoryl-3',4'-trihydroxy-2'-oxopentyl)- amino-4-oxopyrimidine | intracellular | 3.5.4.16 | RPK_03505 | -
MNXR59688_i: 2-Amino-4-hydroxy-6-(erythro-1,2,3-trihydroxypropyl) dihydropteridine triphosphate hydrolase | H(+) + H2O + 7,8-dihydroneopterin 3'-triphosphate(4-) <=> 2,5-Diamino-6-(5'-triphosphoryl-3',4'-trihydroxy-2'-oxopentyl)- amino-4-oxopyrimidine | intracellular | 3.5.4.16 | RPK_03505 | -
MNXR19155_i: 7-carboxy-7-carbaguanine:ammonia ligase (ADP-forming) | H(+) + H2O + 7-cyano-7-deazaguanine + ADP + phosphate <=> NH4(+) + ATP + 7-carboxy-7-deazaguanine | intracellular | 6.3.4.20 | RPK_05925 | -
MNXR4511_i: 2-amino-4-hydroxy-6-(erythro-1,2,3-trihydroxypropyl) dihydropteridine triphosphate lyase | H(+) + triphosphate(4-) + 6-pyruvoyl-5,6,7,8-tetrahydropterin <=> H(+) + 7,8-dihydroneopterin 3'-triphosphate(4-) | intracellular | 4.2.3.12 | RPK_01250 | -
MNXR19140_i: 7,8-dihydroneopterin 3'-triphosphate acetaldehyde-lyase (6-carboxy-5,6,7,8-tetrahydropterin and triphosphate-forming) | H(+) + H2O + 7,8-dihydroneopterin 3'-triphosphate(4-) <=> 2 H(+) + 6-carboxy-5,6,7,8-tetrahydropterin + triphosphate(4-) + acetaldehyde | intracellular | 4.1.2.50 | RPK_01250 | -